# Viral life cycle - HIV-1 - Yersinia pseudotuberculosis PA3606
KEGG pathway ypf03250
Organism: Yersinia pseudotuberculosis PA3606 (Prokaryotes > Bacteria > Enterobacteria > Yersinia)
Projected from a reference pathway through KEGG orthologs, so not all of it need apply to this organism.
Class: Genetic Information Processing > Information processing in viruses

Genes:
ppiA (BZ19_3215): peptidyl-prolyl cis-trans isomerase A [K03767; EC 5.2.1.8]
